MetaCyc:L-glutamate degradation IV in Arabidopsis thaliana
Subsystem of Model Exported from COBRA Toolbox (emilpaulitz/PCM), a genome-scale metabolic model of Arabidopsis thaliana. It holds 3 reactions and 12 genes.

- H2O, water + NAD+ + Succinate semialdehyde -> NADH + H+, proton + Succinate in the chloroplast. succinate-semialdehyde:NAD+ oxidoreductase (EC 1.2.1.16, 1.2.1.24), encoded by Potri.016G102000 or Potri.010G174000 or Potri.008G081900. Evidence and GPR from Uniprot or BRENDA
- alpha-Ketoglutarate, 2-Oxoglutarate + H+, proton + 4-Aminobutanoate <-> Glutamate + Succinate semialdehyde in the chloroplast. 4-aminobutanoate:2-oxoglutarate aminotransferase (EC 2.6.1.19), encoded by Potri.016G018500 or Potri.006G020900. Evidence and GPR from Uniprot or BRENDA
- Glutamate + H+, proton -> CO2, carbon dioxide + 4-Aminobutanoate in the chloroplast. L-glutamate 1-carboxy-lyase (4-aminobutanoate-forming) (EC 4.1.1.15), encoded by Potri.T059300 or Potri.010G100500 or Potri.T059200 or Potri.008G141100 or Potri.004G075300 or Potri.004G075200 or Potri.012G039000. Evidence and GPR from Uniprot or BRENDA